One subsystem of 108.0 (lanl/friendlyNets), a genome-scale metabolic model of Spirosoma linguale: 6 reactions and 4 genes.
The model file names no subsystems; reactions are grouped by the subsystem or pathway that their identifiers have in BiGG, VMH, KEGG or MetaCyc, so a group may be only a fragment of its pathway.

- BIOT + ATP => PPi + Biotinyl-5-AMP in the cytosol. Biotin:CoA ligase (AMP-forming) (EC 6.2.1.11, 6.3.4.10, 6.3.4.11), encoded by ADB39014.1.
- Biotinyl-5-AMP + Apo-[carboxylase] <=> AMP + H+ + Holo-[carboxylase] in the cytosol. Biotinyl-5'-AMP:apo-[carboxylase] ligase (AMP-forming) (EC 6.3.4.10, 6.3.4.11, 6.3.4.15), encoded by ADB39014.1.
- Pimeloyl-CoA + L-Alanine + H+ => CoA + CO2 + 8-Amino-7-oxononanoate in the cytosol. 6-Carboxyhexanoyl-CoA:L-alanine C-carboxyhexanoyltransferase (decarboxylating) (EC 2.3.1.47), encoded by ADB41527.1.
- 8-Amino-7-oxononanoate + S-Adenosyl-L-methionine <=> 7-8-Diaminononanoate + S-Adenosyl-4-methylthio-2-oxobutanoate in the cytosol. S-Adenosyl-L-methionine:8-amino-7-oxononanoate aminotransferase (EC 2.6.1.62), encoded by ADB41851.1.
- ATP + CO2 + 7-8-Diaminononanoate => Dethiobiotin + ADP + Phosphate + 3 H+ in the cytosol. 7,8-Diaminononanoate:carbon-dioxide cyclo-ligase (EC 6.3.3.3), encoded by ADB41528.1.
- 7-Hydroxy-7-oxoheptanoyl-[acyl-carrier protein] + L-Alanine + H+ => CO2 + 8-Amino-7-oxononanoate + ACP in the cytosol. RXN-11484 (EC 2.3.1.47), encoded by ADB41527.1.

Subsystem: Biotin metabolism